Biosynthesis of unsaturated fatty acids in Bacillus anthracis str. Sterne
Subsystem of Path2Models BMID000000140250, a genome-scale metabolic model of Bacillus anthracis str. Sterne. It holds 6 reactions and 16 genes.
The model assigns no subsystems; reactions are grouped by the KEGG pathway of their KEGG reaction, so a group may be only a fragment of its pathway. Arrows are two-way because the pipeline did not curate directions.

- H(+) + NADH(2-) + (2E)-Octadecenoyl-[acp] ⇌ Octadecanoyl-[acyl-carrier protein] + NAD(+) in the intracellular. R07765 (EC 1.3.1.93), encoded by BAS1139. KEGG R07765.
- H2O + (2E)-Octadecenoyl-[acp] ⇌ 3-Hydroxyoctadecanoyl-[acp] in the intracellular. R07764 (EC 4.2.1.134), encoded by BAS2701 or BAS5116. KEGG R07764.
- H(+) + 3-Oxostearoyl-[acp] + NADPH ⇌ 3-Hydroxyoctadecanoyl-[acp] + NADP(+) in the intracellular. R07763 (EC 1.1.1.100), encoded by BAS0174 or BAS1819 or BAS3138 or BAS3188 or BAS3349 or BAS3635 or BAS3702 or BAS4522. KEGG R07763.
- H(+) + 3-oxooctadecanoyl-CoA(4-) + NADPH ⇌ 3-hydroxyoctadecanoyl-CoA(4-) + NADP(+) in the intracellular. R07759 (EC 1.1.1.-, 1.1.1.211, 1.1.1.330), encoded by BAS0174 or BAS1819 or BAS3138 or BAS3188 or BAS3349 or BAS3635 or BAS3702 or BAS4522. KEGG R07759.
- CO(2) + 3-Oxostearoyl-[acp] + holo-[acyl-carrier protein] ⇌ carboxyacetyl-[acyl-carrier protein] + palmitoyl-[acyl-carrier protein] in the intracellular. R07762 (EC 2.3.1.179, 2.3.1.199, 2.3.1.41), encoded by BAS1096. KEGG R07762.
- H2O + palmitoyl-CoA ⇌ H(+) + palmitate + CoA in the intracellular. Palmitoyl-CoA hydrolase (EC 3.1.2.2, 3.1.2.22), encoded by BAS0832 or BAS1019 or BAS3419 or BAS4422. KEGG R01274.